v4.1.2 (Halion1/dFBA-Y.lipo): Biotin metabolism
Organism: Yarrowia lipolytica
11 reactions and 12 genes.

- acetyl-CoA + ATP + bicarbonate => ADP + H+ + malonyl-CoA + phosphate in the cytoplasm. acetyl-CoA carboxylase, reaction (EC 6.3.4.14), encoded by YALI0E30591g and YALI0C11407g. Reaction included due to orthology and bidirectional BLAST with S. cerevisiae gene, added by getModelFromHomology
- S-adenosyl-L-methionine + 8-amino-7-oxononanoate <=> 7,8-diaminononanoate + S-adenosyl-4-methylthio-2-oxobutanoate in the cytoplasm. adenosylmethionine-8-amino-7-oxononanoate transaminase (EC 2.6.1.62), encoded by YALI0A08734g or YALI0C05709g. Reaction curated in iYali4.0
- ATP + CO2 + 7,8-diaminononanoate <=> ADP + dethiobiotin + 3 H+ + phosphate in the cytoplasm. dethiobiotin synthase (EC 6.3.3.3), encoded by YALIUNK1. Reaction curated in iYali4.0
- dethiobiotin + polysulphur <=> biotin + 2 H+ in the cytoplasm. biotin synthase (EC 2.8.1.6), encoded by YALI0D15400g. Reaction included due to orthology and bidirectional BLAST with S. cerevisiae gene, added by getModelFromHomology
- ATP + biotin + H+ => biotinyl-5'-AMP + diphosphate in the cytoplasm. biotin-[acetyl-CoA-carboxylase] ligase (EC 6.3.4.-, 6.3.4.10, 6.3.4.11, 6.3.4.15, 6.3.4.9), encoded by YALI0E30591g. PMID 9688262. Reaction included due to orthology and bidirectional BLAST with S. cerevisiae gene, added by getModelFromHomology
- acetyl-ACP + carboxyacetyl-ACP + H+ => CO2 + ACP1 + acetoacetyl-ACP in the mitochondrion. B-ketoacyl-ACP synthase (acetoacetyl-ACP) (EC 2.3.1.41), encoded by (YALI0F30679g and YALI0D14850g) or (YALI0F30679g and YALI0D24629g). PMID 8412701. Reaction included due to orthology and bidirectional BLAST with S. cerevisiae gene, added by getModelFromHomology, manual curated grRules
- H+ + NADPH + acetoacetyl-ACP => NADP(+) + 3-hydroxybutanoyl-ACP in the mitochondrion. 3-oxoacyl-ACP reductase (3-hydroxybutanoyl-ACP) (EC 1.1.1.100), encoded by YALI0C19965g or YALI0D05929g or YALI0F29975g. PMID 9388293. Reaction included due to orthology with S. cerevisiae gene, added by getModelFromHomology
- carboxyacetyl-ACP + H+ + butanoyl-ACP => CO2 + ACP1 + 3-oxo-hexanoyl-ACP in the mitochondrion. B-ketoacyl-ACP synthase (3-oxo-hexanoyl-ACP) (EC 2.3.1.41), encoded by (YALI0F30679g and YALI0D14850g) or (YALI0F30679g and YALI0D24629g). PMID 8412701. Reaction included due to orthology and bidirectional BLAST with S. cerevisiae gene, added by getModelFromHomology, manual curated grRules
- H+ + NADPH + 3-oxo-hexanoyl-ACP => NADP(+) + 3-hydroxyhexanoyl-ACP in the mitochondrion. 3-oxoacyl-ACP reductase (3-hydroxyhexanoyl-ACP) (EC 1.1.1.100), encoded by YALI0C19965g or YALI0D05929g or YALI0F29975g. PMID 9388293. Reaction included due to orthology with S. cerevisiae gene, added by getModelFromHomology
- carboxyacetyl-ACP + H+ + hexanoyl-ACP => CO2 + ACP1 + 3-oxo-octanoyl-ACP in the mitochondrion. B-ketoacyl-ACP synthase (3-oxo-octanoyl-ACP) (EC 2.3.1.41), encoded by (YALI0F30679g and YALI0D14850g) or (YALI0F30679g and YALI0D24629g). PMID 8412701. Reaction included due to orthology and bidirectional BLAST with S. cerevisiae gene, added by getModelFromHomology, manual curated grRules
- H+ + NADPH + 3-oxo-octanoyl-ACP => NADP(+) + 3-hydroxyoctanoyl-ACP in the mitochondrion. 3-oxoacyl-ACP reductase (3-hydroxyoctanoyl-ACP) (EC 1.1.1.100), encoded by YALI0C19965g or YALI0D05929g or YALI0F29975g. PMID 9388293. Reaction included due to orthology with S. cerevisiae gene, added by getModelFromHomology

Genes: YALI0E30591g, YALI0C11407g, YALI0A08734g, YALI0C05709g, YALI0D15400g, YALIUNK1, YALI0F30679g, YALI0D14850g, YALI0D24629g, YALI0C19965g, YALI0D05929g, YALI0F29975g